One subsystem of 2016_01_26_model (marichards/methanococcus), a genome-scale metabolic model of an organism or community that the file does not name: 4 reactions and 4 genes.

- Sedoheptulose7-phosphate + Glyceraldehyde3-phosphate <=> D-Xylulose5-phosphate + ribose-5-phosphate in the cytosol. Sedoheptulose-7-phosphate:D-glyceraldehyde-3-phosphate (EC 2.2.1.1), encoded by mmp1113 or mmp1115.
- ribose-5-phosphate <=> D-Ribulose5-phosphate in the cytosol. D-Ribose-5-phosphate ketol-isomerase (EC 5.3.1.6), encoded by mmp1189.
- D-Ribulose5-phosphate <=> D-Xylulose5-phosphate in the cytosol. D-Ribulose-5-phosphate 3-epimerase (EC 5.1.3.1), encoded by mmp1114.
- D-fructose-6-phosphate + Glyceraldehyde3-phosphate <=> D-Xylulose5-phosphate + D-Erythrose4-phosphate in the cytosol. D-Fructose 6-phosphate:D-glyceraldehyde-3-phosphate glycolaldehyde (EC 2.2.1.1), encoded by mmp1113 or mmp1115.

Subsystem: Pentose Phosphate Pathway